A KEGG organism pathway
Organism: Bacillus subtilis subsp. subtilis 6051-HGW (Prokaryotes > Bacteria > Bacilli > Bacillus)
The steps and any description are KEGG's general ones. This genome's genes are matched to them by orthology.

Reaction sequence 1
1. Pyruvate + Thiamin diphosphate => 2-(alpha-Hydroxyethyl)thiamine diphosphate. Pyruvate + Thiamin diphosphate <=> 2-(alpha-Hydroxyethyl)thiamine diphosphate + CO2 (R00014, EC 1.2.4.1). Catalysed by pyruvate dehydrogenase E1 component subunit alpha: pdhA (BSU6051_14580); pyruvate dehydrogenase E1 component subunit beta: pdhB (BSU6051_14590).
2. 2-(alpha-Hydroxyethyl)thiamine diphosphate + Enzyme N6-(lipoyl)lysine <=> [Dihydrolipoyllysine-residue acetyltransferase] S-acetyldihydrolipoyllysine + Thiamin diphosphate (R03270, EC 1.2.4.1). Catalysed by pyruvate dehydrogenase E1 component subunit alpha: pdhA; pyruvate dehydrogenase E1 component subunit beta: pdhB.
3. [Dihydrolipoyllysine-residue acetyltransferase] S-acetyldihydrolipoyllysine => Acetyl-CoA + Enzyme N6-(dihydrolipoyl)lysine. Acetyl-CoA + Enzyme N6-(dihydrolipoyl)lysine <=> CoA + [Dihydrolipoyllysine-residue acetyltransferase] S-acetyldihydrolipoyllysine (R02569, EC 2.3.1.12). Catalysed by pyruvate dehydrogenase E2 component (dihydrolipoyllysine-residue acetyltransferase): acoC (BSU6051_08080), pdhC (BSU6051_14600).
* Alternative to steps 1-3: Pyruvate => Acetyl-CoA. Pyruvate + CoA + NAD+ <=> Acetyl-CoA + CO2 + NADH + H+ (R00209, EC 1.2.1.104). Catalysed by pyruvate dehydrogenase E1 component subunit alpha: pdhA; pyruvate dehydrogenase E1 component subunit beta: pdhB; dihydrolipoyl dehydrogenase: acoL (BSU6051_08090), pdhD (BSU6051_14610), lpdV (BSU6051_24060); pyruvate dehydrogenase E2 component (dihydrolipoyllysine-residue acetyltransferase): acoC, pdhC.
4. Enzyme N6-(dihydrolipoyl)lysine <=> Enzyme N6-(lipoyl)lysine. Enzyme N6-(dihydrolipoyl)lysine + NAD+ <=> Enzyme N6-(lipoyl)lysine + NADH + H+ (R07618, EC 1.8.1.4). Catalysed by dihydrolipoyl dehydrogenase: acoL, pdhD, lpdV.

Reaction sequence 2
1. Glycine + Lipoylprotein <=> [Protein]-S8-aminomethyldihydrolipoyllysine + CO2 (R03425, EC 1.4.4.2). Catalysed by glycine cleavage system P protein (glycine dehydrogenase) subunit 1: gcvPA (BSU6051_24560); glycine cleavage system P protein (glycine dehydrogenase) subunit 2: gcvPB (BSU6051_24550).
2. [Protein]-S8-aminomethyldihydrolipoyllysine + Tetrahydrofolate <=> Dihydrolipoylprotein + 5,10-Methylenetetrahydrofolate + Ammonia (R04125, EC 2.1.2.10). Catalysed by glycine cleavage system T protein (aminomethyltransferase): gcvT (BSU6051_24570).
3. Dihydrolipoylprotein <=> Lipoylprotein. Dihydrolipoylprotein + NAD+ <=> Lipoylprotein + NADH + H+ (R03815, EC 1.8.1.4). Catalysed by dihydrolipoyl dehydrogenase: acoL, pdhD, lpdV.
4. From the substrate of step 2: Glycine + Tetrahydrofolate => Ammonia + 5,10-Methylenetetrahydrofolate. Glycine + Tetrahydrofolate + NAD+ <=> 5,10-Methylenetetrahydrofolate + Ammonia + CO2 + NADH + H+ (R01221, EC 1.4.1.27). Catalysed by glycine cleavage system P protein (glycine dehydrogenase) subunit 1: gcvPA; glycine cleavage system P protein (glycine dehydrogenase) subunit 2: gcvPB; dihydrolipoyl dehydrogenase: acoL, pdhD, lpdV; glycine cleavage system T protein (aminomethyltransferase): gcvT; glycine cleavage system H protein: yusH (BSU6051_32800).

Reaction sequence 3
1. Octanoyl-[acp] => [Glycine cleavage system H]-N6-octanoyl-L-lysine. Octanoyl-[acp] + Glycine cleavage system H <=> [Glycine cleavage system H]-N6-octanoyl-L-lysine + Acyl-carrier protein (R12428, EC 2.3.1.181). Catalysed by lipoyl(octanoyl) transferase: yqhM (BSU6051_24530).
2. [Glycine cleavage system H]-N6-octanoyl-L-lysine => Dihydrolipoylprotein. [Glycine cleavage system H]-N6-octanoyl-L-lysine + [Fe-S] cluster scaffold protein carrying a [4Fe-4S]2+ cluster + 2 S-Adenosyl-L-methionine + 2 Reduced [2Fe-2S] ferredoxin + 8 H+ <=> Dihydrolipoylprotein + [Fe-S] cluster scaffold protein + 2 Hydrogen sulfide + 4 Fe2+ + 2 L-Methionine + 2 5'-Deoxyadenosine + 2 Oxidized [2Fe-2S] ferredoxin (R12424, EC 2.8.1.8). Catalysed by lipoyl synthase: lipA (BSU6051_32330).
3. Dihydrolipoylprotein => Enzyme N6-(dihydrolipoyl)lysine. Dihydrolipoylprotein + Lipoyl-carrier protein E2 <=> Glycine cleavage system H + Enzyme N6-(dihydrolipoyl)lysine (R12432, EC 2.3.1.204). Catalysed by lipoyl-[GcvH]:protein N-lipoyltransferase: ywfL (BSU6051_37640).

Further reactions
* [Lipoyl-carrier protein E2]-N6-octanoyl-L-lysine => Enzyme N6-(dihydrolipoyl)lysine. [Lipoyl-carrier protein E2]-N6-octanoyl-L-lysine + [Fe-S] cluster scaffold protein carrying a [4Fe-4S]2+ cluster + 2 S-Adenosyl-L-methionine + 2 Reduced [2Fe-2S] ferredoxin + 8 H+ <=> Enzyme N6-(dihydrolipoyl)lysine + [Fe-S] cluster scaffold protein + 2 Hydrogen sulfide + 4 Fe2+ + 2 L-Methionine + 2 5'-Deoxyadenosine + 2 Oxidized [2Fe-2S] ferredoxin (R12423, EC 2.8.1.8). Catalysed by lipoyl synthase: lipA.
* Links Enzyme N6-(dihydrolipoyl)lysine + 2-Methylpropanoyl-CoA and [Dihydrolipoyllysine-residue (2-methylpropanoyl)transferase] S-(2-methylpropanoyl)dihydrolipoyllysine. 2-Methylpropanoyl-CoA + Enzyme N6-(dihydrolipoyl)lysine <=> CoA + [Dihydrolipoyllysine-residue (2-methylpropanoyl)transferase] S-(2-methylpropanoyl)dihydrolipoyllysine (R02662, EC 2.3.1.168). Catalysed by 2-oxoisovalerate dehydrogenase E2 component (dihydrolipoyl transacylase): bkdB (BSU6051_24030).
* Links Enzyme N6-(dihydrolipoyl)lysine + (S)-2-Methylbutanoyl-CoA and [Dihydrolipoyllysine-residue (2-methylpropanoyl)transferase] S-(2-methylbutanoyl)dihydrolipoyllysine. (S)-2-Methylbutanoyl-CoA + Enzyme N6-(dihydrolipoyl)lysine <=> CoA + [Dihydrolipoyllysine-residue (2-methylpropanoyl)transferase] S-(2-methylbutanoyl)dihydrolipoyllysine (R03174, EC 2.3.1.168). Catalysed by 2-oxoisovalerate dehydrogenase E2 component (dihydrolipoyl transacylase): bkdB.
* Links Enzyme N6-(dihydrolipoyl)lysine + 3-Methylbutanoyl-CoA and [Dihydrolipoyllysine-residue (2-methylpropanoyl)transferase] S-(3-methylbutanoyl)dihydrolipoyllysine. 3-Methylbutanoyl-CoA + Enzyme N6-(dihydrolipoyl)lysine <=> CoA + [Dihydrolipoyllysine-residue (2-methylpropanoyl)transferase] S-(3-methylbutanoyl)dihydrolipoyllysine (R04097, EC 2.3.1.168). Catalysed by 2-oxoisovalerate dehydrogenase E2 component (dihydrolipoyl transacylase): bkdB.
* 2-Oxoglutarate + Thiamin diphosphate => 3-Carboxy-1-hydroxypropyl-ThPP. 2-Oxoglutarate + Thiamin diphosphate <=> 3-Carboxy-1-hydroxypropyl-ThPP + CO2 (R00621, EC 1.2.4.2). Catalysed by 2-oxoglutarate dehydrogenase E1 component: odhA (BSU6051_19370).
* 3-Carboxy-1-hydroxypropyl-ThPP + Enzyme N6-(lipoyl)lysine <=> [Dihydrolipoyllysine-residue succinyltransferase] S-succinyldihydrolipoyllysine + Thiamin diphosphate (R03316, EC 1.2.4.2). Catalysed by 2-oxoglutarate dehydrogenase E1 component: odhA.
* Links Thiamin diphosphate + 3-Methyl-2-oxobutanoic acid and 2-Methyl-1-hydroxypropyl-ThPP. 3-Methyl-2-oxobutanoic acid + Thiamin diphosphate <=> 2-Methyl-1-hydroxypropyl-ThPP + CO2 (R07599, EC 1.2.4.4). Catalysed by 2-oxoisovalerate dehydrogenase E1 component subunit alpha: bkdAA (BSU6051_24050); 2-oxoisovalerate dehydrogenase E1 component subunit beta: bkdAB (BSU6051_24040).
* Links 2-Methyl-1-hydroxypropyl-ThPP + Enzyme N6-(lipoyl)lysine and Thiamin diphosphate + [Dihydrolipoyllysine-residue (2-methylpropanoyl)transferase] S-(2-methylpropanoyl)dihydrolipoyllysine. 2-Methyl-1-hydroxypropyl-ThPP + Enzyme N6-(lipoyl)lysine <=> [Dihydrolipoyllysine-residue (2-methylpropanoyl)transferase] S-(2-methylpropanoyl)dihydrolipoyllysine + Thiamin diphosphate (R07600, EC 1.2.4.4). Catalysed by 2-oxoisovalerate dehydrogenase E1 component subunit alpha: bkdAA; 2-oxoisovalerate dehydrogenase E1 component subunit beta: bkdAB.
* Links Thiamin diphosphate + 4-Methyl-2-oxopentanoate and 3-Methyl-1-hydroxybutyl-ThPP. 4-Methyl-2-oxopentanoate + Thiamin diphosphate <=> 3-Methyl-1-hydroxybutyl-ThPP + CO2 (R07601, EC 1.2.4.4). Catalysed by 2-oxoisovalerate dehydrogenase E1 component subunit alpha: bkdAA; 2-oxoisovalerate dehydrogenase E1 component subunit beta: bkdAB.
* Links 3-Methyl-1-hydroxybutyl-ThPP + Enzyme N6-(lipoyl)lysine and Thiamin diphosphate + [Dihydrolipoyllysine-residue (2-methylpropanoyl)transferase] S-(3-methylbutanoyl)dihydrolipoyllysine. 3-Methyl-1-hydroxybutyl-ThPP + Enzyme N6-(lipoyl)lysine <=> [Dihydrolipoyllysine-residue (2-methylpropanoyl)transferase] S-(3-methylbutanoyl)dihydrolipoyllysine + Thiamin diphosphate (R07602, EC 1.2.4.4). Catalysed by 2-oxoisovalerate dehydrogenase E1 component subunit alpha: bkdAA; 2-oxoisovalerate dehydrogenase E1 component subunit beta: bkdAB.
* Links Thiamin diphosphate + (S)-3-Methyl-2-oxopentanoic acid and 2-Methyl-1-hydroxybutyl-ThPP. (S)-3-Methyl-2-oxopentanoic acid + Thiamin diphosphate <=> 2-Methyl-1-hydroxybutyl-ThPP + CO2 (R07603, EC 1.2.4.4). Catalysed by 2-oxoisovalerate dehydrogenase E1 component subunit alpha: bkdAA; 2-oxoisovalerate dehydrogenase E1 component subunit beta: bkdAB.
* Links 2-Methyl-1-hydroxybutyl-ThPP + Enzyme N6-(lipoyl)lysine and Thiamin diphosphate + [Dihydrolipoyllysine-residue (2-methylpropanoyl)transferase] S-(2-methylbutanoyl)dihydrolipoyllysine. 2-Methyl-1-hydroxybutyl-ThPP + Enzyme N6-(lipoyl)lysine <=> [Dihydrolipoyllysine-residue (2-methylpropanoyl)transferase] S-(2-methylbutanoyl)dihydrolipoyllysine + Thiamin diphosphate (R07604, EC 1.2.4.4). Catalysed by 2-oxoisovalerate dehydrogenase E1 component subunit alpha: bkdAA; 2-oxoisovalerate dehydrogenase E1 component subunit beta: bkdAB.
* [Dihydrolipoyllysine-residue succinyltransferase] S-glutaryldihydrolipoyllysine => Enzyme N6-(dihydrolipoyl)lysine + Glutaryl-CoA. Glutaryl-CoA + Enzyme N6-(dihydrolipoyl)lysine <=> CoA + [Dihydrolipoyllysine-residue succinyltransferase] S-glutaryldihydrolipoyllysine (R02571, EC 2.3.1.61). Catalysed by 2-oxoglutarate dehydrogenase E2 component (dihydrolipoamide succinyltransferase): odhB (BSU6051_19360).
* [Dihydrolipoyllysine-residue succinyltransferase] S-succinyldihydrolipoyllysine => Succinyl-CoA + Enzyme N6-(dihydrolipoyl)lysine. Succinyl-CoA + Enzyme N6-(dihydrolipoyl)lysine <=> CoA + [Dihydrolipoyllysine-residue succinyltransferase] S-succinyldihydrolipoyllysine (R02570, EC 2.3.1.61). Catalysed by 2-oxoglutarate dehydrogenase E2 component (dihydrolipoamide succinyltransferase): odhB.
* (R)-Lipoate => Lipoyl-AMP. ATP + (R)-Lipoate <=> Diphosphate + Lipoyl-AMP (R07770, EC 6.3.1.20). Catalysed by lipoate---protein ligase: yhfJ (BSU6051_10250).
* Octanoic acid => [Lipoyl-carrier protein E2]-N6-octanoyl-L-lysine. ATP + Octanoic acid + Lipoyl-carrier protein E2 <=> [Lipoyl-carrier protein E2]-N6-octanoyl-L-lysine + AMP + Diphosphate (R12429, EC 6.3.1.20). Catalysed by lipoate---protein ligase: yhfJ.
* (R)-Lipoate => Lipoylprotein. ATP + (R)-Lipoate + Glycine cleavage system H <=> Lipoylprotein + AMP + Diphosphate (R12433, EC 6.3.1.20). Catalysed by lipoate---protein ligase: yhfJ.
* Dihydrolipoate => Dihydrolipoyl-AMP. ATP + Dihydrolipoate <=> Dihydrolipoyl-AMP + Diphosphate (R12434). Catalysed by lipoate---protein ligase: yhfJ.
* (R)-Lipoate => Enzyme N6-(lipoyl)lysine. ATP + (R)-Lipoate + Lipoyl-carrier protein E2 <=> Enzyme N6-(lipoyl)lysine + AMP + Diphosphate (R12449, EC 6.3.1.20). Catalysed by lipoate---protein ligase: yhfJ.

This pathway is Lipoic acid metabolism - Bacillus subtilis subsp. subtilis 6051-HGW.
KEGG pathway bsh00785
Class: Metabolism > Metabolism of cofactors and vitamins

Modules complete in this genome
* Glycine cleavage system (M00621)
* Pyruvate oxidation, pyruvate => acetyl-CoA (M00307)
* Lipoic acid biosynthesis, animals and bacteria, octanoyl-ACP => dihydrolipoyl-H => dihydrolipoyl-E2 (M00883)
